Glutamate metabolism in an organism or community that the file does not name
Subsystem of SRR9205638.asm1 (Gibbons-Lab/2021_microbiome_course_data), a genome-scale metabolic model of an organism or community that the file does not name. It holds 8 reactions and 10 genes.
The model file names no subsystems; reactions are grouped by the subsystem or pathway that their identifiers have in BiGG, VMH, KEGG or MetaCyc, so a group may be only a fragment of its pathway.

1. Glutaminase (GLUN), EC 1.4.1.13, 1.4.7.1, 3.5.1.2, 3.5.1.38, 4.3.3.6, 6.3.4.2, 6.3.5.2, 6.3.5.4, 6.3.5.5
   L-Glutamine + H2O => L-Glutamate + Ammonium  (cytosol)
   Genes: k141_2_10 or k141_2_11 or k141_41_29 or k141_58_68 or k141_61_328
   Rhea 15889, 15890; KEGG R00256; MetaNetX MNXR100030

2. Glutamate Decarboxylase (GLUDC), EC 4.1.1.15
   L-Glutamate + H+ => 4-Aminobutanoate + CO2  (cytosol)
   Genes: k141_58_30
   Rhea 17785, 17786; KEGG R00261; MetaNetX MNXR95942

3. Glutamate dehydrogenase  NAD (GLUDxi), EC 1.4.1.2, 1.4.1.3, 1.4.1.4
   L-Glutamate + H2O + NAD+ <=> 2-Oxoglutarate + H+ + NADH + Ammonium  (cytosol)
   Genes: k141_43_82
   Rhea 15133, 15134; KEGG R00243; MetaNetX MNXR100085

4. Glutamate dehydrogenase (NADP) (GLUDy), EC 1.4.1.13, 1.4.1.3, 1.4.1.4
   L-Glutamate + H2O + NADP+ <=> 2-Oxoglutarate + H+ + NADPH + Ammonium  (cytosol)
   Genes: k141_2_179 or k141_43_82 or k141_61_328
   Rhea 11612, 11613; KEGG R00248; MetaNetX MNXR100086

5. Glutamate synthase  NADH2 (GLUSx), EC 1.4.1.14
   2-Oxoglutarate + L-Glutamine + H+ + NADH => 2 L-Glutamate + NAD+  (cytosol)
   Genes: k141_2_124 or k141_61_328
   Rhea 13753, 13754; KEGG R00093; MetaNetX MNXR100289

6. Glutamate synthase (NADPH) (GLUSy), EC 1.4.1.13
   2-Oxoglutarate + L-Glutamine + H+ + NADPH => 2 L-Glutamate + NADP+  (cytosol)
   Genes: k141_2_124 or k141_61_328
   Rhea 15501, 15502; KEGG R00114; MetaNetX MNXR100291

7. Glutaminase (GLUNpp), EC 1.4.1.13, 1.4.7.1, 3.5.1.2, 3.5.1.38, 4.3.3.6, 6.3.4.2, 6.3.5.2, 6.3.5.4, 6.3.5.5
   L-Glutamine + H2O => L-Glutamate + Ammonium  (periplasm)
   Genes: k141_19_116
   Rhea 15889, 15890; KEGG R00256; MetaNetX MNXR100030

8. UDP N acetylglucosamine diphosphorylase (UDPACGLP), EC 2.7.7.23
   N-Acetyl-D-glucosamine 1-phosphate + H+ + UTP <=> Diphosphate + UDP-N-acetyl-D-galactosamine  (cytosol)
   MetaNetX MNXR105047

Genes: k141_58_30, k141_43_82, k141_2_179, k141_61_328, k141_2_10, k141_2_11, k141_41_29, k141_58_68, k141_19_116, k141_2_124